Riboflavin metabolism in Metamycoplasma orale
Subsystem of 2121.6 (emmamglass/ProbioticsAndWomensHealth), a genome-scale metabolic model of Metamycoplasma orale. It holds 3 reactions and 7 genes.
The model file names no subsystems; reactions are grouped by the subsystem or pathway that their identifiers have in BiGG, VMH, KEGG or MetaCyc, so a group may be only a fragment of its pathway.
Identifiers like mcou:NCTC10179_00512 are KEGG genes, often of other species, which seem to stand in for this genome's matching genes.

- 5-Amino-6--5-phosphoribitylaminouracil + H2O -> 4--1-D-Ribitylamino-5-aminouracil + Phosphate in the cytosol. 5-amino-6-(5-phosphoribitylamino)uracil phosphatase (EC 3.1.3.-, 3.1.3.104), encoded by mcou:NCTC10179_00512 or sgq:SGLAD_v1c06850 or apak:AP3564_10015 or mane:DP065_00795 or mboh:CO229_03480.
- Riboflavin + ATP <-> FMN + ADP in the cytosol. ATP:riboflavin 5'-phosphotransferase (EC 2.7.1.26), encoded by mho:MHO_2380 or sbr:SY1_23010.
- ATP + FMN -> FAD + PPi in the cytosol. ATP:FMN adenylyltransferase (EC 2.7.7.2), encoded by mho:MHO_2380 or sbr:SY1_23010.